One subsystem of Lactobacillus reuteri strain 105k (Tjmoutinho/Lactobacillus), a genome-scale metabolic model of Limosilactobacillus reuteri: 7 reactions and 7 genes.
The model file names no subsystems; reactions are grouped by the subsystem or pathway that their identifiers have in BiGG, VMH, KEGG or MetaCyc, so a group may be only a fragment of its pathway.

1. D-Glucitol:NAD+ 2-oxidoreductase, EC 1.1.1.124, 1.1.1.138, 1.1.1.14
   NAD + Sorbitol ⇌ NADH + H+ + D-Fructose  (cytosol)
   Genes: 1598_._338_._peg_._850

2. ATP:D-fructose 1-phosphotransferase, EC 2.7.1.3
   ATP + D-Fructose ⇌ ADP + H+ + D-fructose-1-phosphate  (cytosol)
   Genes: 1598_._338_._peg_._672

3. ATP:D-fructose-1-phosphate 6-phosphotransferase, EC 2.7.1.56
   ATP + D-fructose-1-phosphate ⇌ ADP + H+ + D-fructose-1,6-bisphosphate  (cytosol)
   Genes: 1598_._338_._peg_._764

4. D-Fructose 1-phosphate D-glyceraldehyde-3-phosphate-lyase, EC 4.1.2.13
   D-fructose-1-phosphate ⇌ Glycerone-phosphate + D-Glyceraldehyde  (cytosol)
   Genes: 1598_._338_._peg_._1749

5. L-Rhamnulose-1-phosphate lactaldehyde-lyase, EC 4.1.2.19
   L-Rhamnulose 1-phosphate ⇌ Glycerone-phosphate + L-Lactaldehyde  (cytosol)
   Genes: 1598_._338_._peg_._734

6. ATP:D-glyceraldehyde 3-phosphotransferase, EC 2.7.1.28
   ATP + D-Glyceraldehyde ⇌ ADP + H+ + Glyceraldehyde3-phosphate  (cytosol)
   Genes: 1598_._338_._peg_._2033

7. D-Mannose 6-phosphate 1,6-phosphomutase, EC 5.4.2.8
   D-mannose-6-phosphate ⇌ D-Mannose1-phosphate  (cytosol)
   Genes: 1598_._338_._peg_._1284

Genes: 1598_._338_._peg_._2033, 1598_._338_._peg_._764, 1598_._338_._peg_._672, 1598_._338_._peg_._1749, 1598_._338_._peg_._850, 1598_._338_._peg_._734, 1598_._338_._peg_._1284

Subsystem: Fructose and mannose metabolism